A KEGG organism pathway
Organism: Cupriavidus necator NH9 (Prokaryotes > Bacteria > Betaproteobacteria > Cupriavidus)
The steps and any description are KEGG's general ones. This genome's genes are matched to them by orthology.

[Reactions]
- D-Glucose 1-phosphate => dTDP-glucose. dTTP + D-Glucose 1-phosphate <=> Diphosphate + dTDP-glucose (R02328, EC 2.7.7.24). Catalysed by glucose-1-phosphate thymidylyltransferase: BJN34_15560.
- dTDP-glucose => dTDP-4-oxo-6-deoxy-D-glucose. dTDP-glucose <=> dTDP-4-oxo-6-deoxy-D-glucose + H2O (R06513, EC 4.2.1.46). Catalysed by dTDP-glucose 4,6-dehydratase: BJN34_15570.

This pathway is Acarbose and validamycin biosynthesis - Cupriavidus necator NH9.
KEGG pathway cuh00525
Class: Metabolism > Biosynthesis of other secondary metabolites
